Cardiolipin Biosynthesis CL(16:0/20:3(11Z,14Z,17Z)/20:5(5Z,8Z,11Z,14Z,17Z)/18:1(9Z)) (SMP0638184)

Organism: Rattus norvegicus
Category: Metabolite Pathway / Metabolic
Propagated by homology from SMP02

Summary
Cardiolipin (CL) is an important component of the inner mitochondrial membrane where it constitutes about 20% of the total lipid composition. It is essential for the optimal function of numerous enzymes that are involved in mitochondrial energy metabolism (Wikipedia). Cardiolipin biosynthesis occurs mainly in the mitochondria, but there also exists an alternative synthesis route for CDP-diacylglycerol that takes place in the endoplasmic reticulum. This second route may supplement this pathway. All membrane-localized enzymes are coloured dark green in the image. First, dihydroxyacetone phosphate (or glycerone phosphate) from glycolysis is used by the cytosolic enzyme glycerol-3-phosphate dehydrogenase [NAD(+)] to synthesize sn-glycerol 3-phosphate. Second, the mitochondrial outer membrane enzyme glycerol-3-phosphate acyltransferase esterifies an acyl-group to the sn-1 position of sn-glycerol 3-phosphate to form 1-acyl-sn-glycerol 3-phosphate (lysophosphatidic acid or LPA). Third, the enzyme 1-acyl-sn-glycerol-3-phosphate acyltransferase converts LPA into phosphatidic acid (PA or 1,2-diacyl-sn-glycerol 3-phosphate) by esterifying an acyl-group to the sn-2 position of the glycerol backbone. PA is then transferred to the inner mitochondrial membrane to continue cardiolipin synthesis. Fourth, magnesium-dependent phosphatidate cytidylyltransferase catalyzes the conversion of PA into CDP-diacylglycerol. Fifth, CDP-diacylglycerol--glycerol-3-phosphate 3-phosphatidyltransferase synthesizes phosphatidylglycerophosphate (PGP). Sixth, phosphatidylglycerophosphatase and protein-tyrosine phosphatase dephosphorylates PGP to form phosphatidylglycerol (PG). Last, cardiolipin synthase catalyzes the synthesis of cardiolipin by transferring a phosphatidyl group from a second CDP-diacylglycerol to PG. It requires a divalent metal cation cofactor.

References
PMID 15057822, PMID 22673903, PMID 15489334, PMID 15632090